Pathway: Fatty acid metabolism - Streptomyces sp. JL2001
KEGG pathway stjl01212
Organism: Streptomyces sp. JL2001 (Prokaryotes > Bacteria > Actinomycetota > Streptomyces)
Projected from a reference pathway through KEGG orthologs, so not all of it need apply to this organism.
Only part of this genome's gene assignments is listed here.
Class: Pathway map

Reactions:
* Acetoacetyl-[acp] => (3R)-3-Hydroxybutanoyl-[acyl-carrier protein]. (3R)-3-Hydroxybutanoyl-[acyl-carrier protein] + NADP+ <=> Acetoacetyl-[acp] + NADPH + H+ (R04533, EC 1.1.1.100). Catalysed by 3-oxoacyl-[acyl-carrier protein] reductase: ACE1OA_07380.
* 3-Oxohexanoyl-[acp] => (3R)-3-Hydroxyhexanoyl-[acyl-carrier protein]. (3R)-3-Hydroxyhexanoyl-[acyl-carrier protein] + NADP+ <=> 3-Oxohexanoyl-[acp] + NADPH + H+ (R04953, EC 1.1.1.100). Catalysed by 3-oxoacyl-[acyl-carrier protein] reductase: ACE1OA_07380.
* 3-Oxooctanoyl-[acp] => (3R)-3-Hydroxyoctanoyl-[acyl-carrier protein]. (3R)-3-Hydroxyoctanoyl-[acyl-carrier protein] + NADP+ <=> 3-Oxooctanoyl-[acp] + NADPH + H+ (R04536, EC 1.1.1.100). Catalysed by 3-oxoacyl-[acyl-carrier protein] reductase: ACE1OA_07380.
* 3-Oxodecanoyl-[acp] => (3R)-3-Hydroxydecanoyl-[acyl-carrier protein]. (3R)-3-Hydroxydecanoyl-[acyl-carrier protein] + NADP+ <=> 3-Oxodecanoyl-[acp] + NADPH (R04534, EC 1.1.1.100). Catalysed by 3-oxoacyl-[acyl-carrier protein] reductase: ACE1OA_07380.
* 3-Oxododecanoyl-[acp] => (3R)-3-Hydroxydodecanoyl-[acyl-carrier protein]. (3R)-3-Hydroxydodecanoyl-[acyl-carrier protein] + NADP+ <=> 3-Oxododecanoyl-[acp] + NADPH + H+ (R04964, EC 1.1.1.100). Catalysed by 3-oxoacyl-[acyl-carrier protein] reductase: ACE1OA_07380.
* 3-Oxotetradecanoyl-[acp] => (3R)-3-Hydroxytetradecanoyl-[acyl-carrier protein]. (3R)-3-Hydroxytetradecanoyl-[acyl-carrier protein] + NADP+ <=> 3-Oxotetradecanoyl-[acp] + NADPH + H+ (R04566, EC 1.1.1.100). Catalysed by 3-oxoacyl-[acyl-carrier protein] reductase: ACE1OA_07380.
* 3-Oxohexadecanoyl-[acp] => (3R)-3-Hydroxypalmitoyl-[acyl-carrier protein]. (3R)-3-Hydroxypalmitoyl-[acyl-carrier protein] + NADP+ <=> 3-Oxohexadecanoyl-[acp] + NADPH + H+ (R04543, EC 1.1.1.100). Catalysed by 3-oxoacyl-[acyl-carrier protein] reductase: ACE1OA_07380.
* 3-Oxopalmitoyl-CoA <=> Tetradecanoyl-CoA + Acetyl-CoA. Tetradecanoyl-CoA + Acetyl-CoA <=> CoA + 3-Oxopalmitoyl-CoA (R03991, EC 2.3.1.16). Catalysed by acetyl-CoA acyltransferase: ACE1OA_02955, ACE1OA_24370.
* 3-Oxotetradecanoyl-CoA <=> Lauroyl-CoA + Acetyl-CoA. Lauroyl-CoA + Acetyl-CoA <=> CoA + 3-Oxotetradecanoyl-CoA (R03858, EC 2.3.1.16). Catalysed by acetyl-CoA acyltransferase: ACE1OA_02955, ACE1OA_24370.
* 3-Oxododecanoyl-CoA <=> Decanoyl-CoA + Acetyl-CoA. Decanoyl-CoA + Acetyl-CoA <=> CoA + 3-Oxododecanoyl-CoA (R04742, EC 2.3.1.16). Catalysed by acetyl-CoA acyltransferase: ACE1OA_02955, ACE1OA_24370.
* 3-Oxodecanoyl-CoA <=> Octanoyl-CoA + Acetyl-CoA. Octanoyl-CoA + Acetyl-CoA <=> CoA + 3-Oxodecanoyl-CoA (R03778, EC 2.3.1.16). Catalysed by acetyl-CoA acyltransferase: ACE1OA_02955, ACE1OA_24370.
* 3-Oxooctanoyl-CoA <=> Hexanoyl-CoA + Acetyl-CoA. Hexanoyl-CoA + Acetyl-CoA <=> CoA + 3-Oxooctanoyl-CoA (R04747, EC 2.3.1.16). Catalysed by acetyl-CoA acyltransferase: ACE1OA_02955, ACE1OA_24370.
* 3-Oxohexanoyl-CoA <=> Butanoyl-CoA + Acetyl-CoA. Acetyl-CoA + Butanoyl-CoA <=> CoA + 3-Oxohexanoyl-CoA (R01177, EC 2.3.1.16). Catalysed by acetyl-CoA acyltransferase: ACE1OA_02955, ACE1OA_24370.
* Acetoacetyl-CoA <=> Acetyl-CoA. 2 Acetyl-CoA <=> CoA + Acetoacetyl-CoA (R00238, EC 2.3.1.16). Catalysed by acetyl-CoA acyltransferase: ACE1OA_02955, ACE1OA_24370.
* 3-Oxostearoyl-[acp] => (3R)-3-Hydroxyoctadecanoyl-[acyl-carrier protein]. 3-Oxostearoyl-[acp] + NADPH + H+ <=> (3R)-3-Hydroxyoctadecanoyl-[acyl-carrier protein] + NADP+ (R07763, EC 1.1.1.100). Catalysed by 3-oxoacyl-[acyl-carrier protein] reductase: ACE1OA_07380.

Modules complete in this genome:
* beta-Oxidation (M00087)
